NAD(P)/NADPH interconversion in an organism or community that the file does not name
Subsystem of Methanothermobacter_A_sp_ (MetabioinfomicsLab/Sanguineti_2025_code), a genome-scale metabolic model of an organism or community that the file does not name. It holds 13 reactions and 2 genes.

1. quinone reductase (rxn05747_c0), EC 1.6.5.3, 7.1.1.2
   H+ + NADH + Menaquinone 7 => NAD + mql7  (cytosol)
   Genes: mca_mca_bin_63425_contig_56926_465_1508 and mca_mca_bin_63425_contig_96780_4048_1436

2. NADH:ubiquinone oxidoreductase (rxn06108_c0), EC 1.6.5.3, 7.1.1.2
   H+ + NADH + Q => NAD + QH2  (cytosol)
   Genes: mca_mca_bin_63425_contig_56926_465_1508 and mca_mca_bin_63425_contig_96780_4048_1436

3. NADH dehydrogenase (ubiquinone-8 & 3 protons) (periplasm) (rxn08972_c0), EC 1.6.5.3, 7.1.1.2
   5 H+ [cytosol] + NADH [cytosol] + Ubiquinone-8 [cytosol] <=> NAD [cytosol] + 4 H+ [extracellular space] + Ubiquinol-8 [cytosol]
   Genes: mca_mca_bin_63425_contig_56926_465_1508 and mca_mca_bin_63425_contig_96780_4048_1436

4. dihydronicotinamide adenine dinucleotide-coenzyme Q reductase (rxn08975_c0), EC 1.6.5.3, 7.1.1.2
   H+ + NADH + Ubiquinone-8 => NAD + Ubiquinol-8  (cytosol)
   Genes: mca_mca_bin_63425_contig_56926_465_1508 and mca_mca_bin_63425_contig_96780_4048_1436

5. Complex I dehydrogenase (rxn09523_c0), EC 1.6.5.3, 7.1.1.2
   H+ + NADH + Ubiquinone-6 => NAD + Ubiquinol-6  (cytosol)
   Genes: mca_mca_bin_63425_contig_56926_465_1508 and mca_mca_bin_63425_contig_96780_4048_1436

6. NADH dehydrogenase (menaquinone-7 & 4 protons) (rxn13727_c0), EC 1.6.5.3, 7.1.1.2
   5 H+ [cytosol] + NADH [cytosol] + Menaquinone 7 [cytosol] => NAD [cytosol] + 4 H+ [extracellular space] + mql7 [cytosol]
   Genes: mca_mca_bin_63425_contig_56926_465_1508 and mca_mca_bin_63425_contig_96780_4048_1436

7. NADH dehydrogenase (methylmenaquinone-7 & 4 protons) (rxn13729_c0), EC 1.6.5.3, 7.1.1.2
   5 H+ [cytosol] + NADH [cytosol] + methylmenaquinone 7 [cytosol] <=> NAD [cytosol] + 4 H+ [extracellular space] + methymenaquinol 7 [cytosol]
   Genes: mca_mca_bin_63425_contig_56926_465_1508 and mca_mca_bin_63425_contig_96780_4048_1436

8. NADH dehydrogenase (menaquinone-8 & 0 protons) (rxn08971_c0), EC 1.6.5.3, 7.1.1.2
   H+ + NADH + Menaquinone 8 => NAD + Menaquinol 8  (cytosol)
   Genes: mca_mca_bin_63425_contig_56926_465_1508 and mca_mca_bin_63425_contig_96780_4048_1436

9. NADH dehydrogenase (menaquinone-8 & 3 protons) (periplasm) (rxn08973_c0), EC 1.6.5.3, 7.1.1.2
   NAD [cytosol] + 3 H+ [extracellular space] + Menaquinol 8 [cytosol] => 4 H+ [cytosol] + NADH [cytosol] + Menaquinone 8 [cytosol]
   Genes: mca_mca_bin_63425_contig_56926_465_1508 and mca_mca_bin_63425_contig_96780_4048_1436

10. NADH dehydrogenase (menaquinone-8 & 2 protons) (rxn10123_c0), EC 1.6.5.3, 7.1.1.2
   3 H+ [cytosol] + NADH [cytosol] + Menaquinone 8 [cytosol] => NAD [cytosol] + 2 H+ [extracellular space] + Menaquinol 8 [cytosol]
   Genes: mca_mca_bin_63425_contig_56926_465_1508 and mca_mca_bin_63425_contig_96780_4048_1436

11. NADH dehydrogenase (demethylmenaquinone-8 & 3 protons) (periplasm) (rxn08974_c0), EC 1.6.5.3, 7.1.1.2
   NAD [cytosol] + 3 H+ [extracellular space] + 2-Demethylmenaquinol 8 [cytosol] => 4 H+ [cytosol] + NADH [cytosol] + 2-Demethylmenaquinone 8 [cytosol]
   Genes: mca_mca_bin_63425_contig_56926_465_1508 and mca_mca_bin_63425_contig_96780_4048_1436

12. quinone reductase (rxn08976_c0), EC 1.6.5.3, 7.1.1.2
   H+ + NADH + 2-Demethylmenaquinone 8 => NAD + 2-Demethylmenaquinol 8  (cytosol)
   Genes: mca_mca_bin_63425_contig_56926_465_1508 and mca_mca_bin_63425_contig_96780_4048_1436

13. NADH dehydrogenase (demethylmenaquinone-8 & 2.8 protons) (rxn10124_c0), EC 1.6.5.3, 7.1.1.2
   3.8 H+ [cytosol] + NADH [cytosol] + 2-Demethylmenaquinone 8 [cytosol] => NAD [cytosol] + 2.8 H+ [extracellular space] + 2-Demethylmenaquinol 8 [cytosol]
   Genes: mca_mca_bin_63425_contig_56926_465_1508 and mca_mca_bin_63425_contig_96780_4048_1436

Genes: mca_mca_bin_63425_contig_56926_465_1508, mca_mca_bin_63425_contig_96780_4048_1436